Reactions with no subsystem in Faecalibacterium sp. UBA1360 (part 2 of 2)
Subsystem of 1946503.0 (lanl/friendlyNets), a genome-scale metabolic model of Faecalibacterium sp. UBA1360. It holds 212 reactions and 193 genes.

reaction | equation | compartment | EC | gene rule | PMID
fatty-acid--CoA ligase (octadecenoate) | ATP + CoA + octadecenoate → Octadecenoyl-CoA + PPi + AMP | cytosol | - | WP_243089091.1 or WP_118528715.1 or WP_118526482.1 | -
1-tetradecanoyl-sn-glycerol 3-phosphate O-acyltransferase (n-C14:0) | Myristoyl-ACP + 1-tetradecanoyl-sn-glycerol 3-phosphate + H+ → ACP + 1,2-ditetradecanoyl-sn-glycerol 3-phosphate | cytosol | 2.3.1.51 | WP_005944723.1 or WP_118527705.1 | -
CDP-diacylglycerol synthetase (n-C14:0) | CTP + 1,2-ditetradecanoyl-sn-glycerol 3-phosphate → PPi + H+ + CDP-1,2-ditetradecanoylglycerol | cytosol | 2.7.7.41 | WP_118526025.1 | -
isohexadecanoyl-phosphatidate cytidylyltransferase | 1,2-diisohexadecanoyl-sn-glycerol 3-phosphate + CTP → CDP-1,2-diisohexadecanoylglycerol + PPi + H+ | cytosol | 2.7.7.41 | WP_118526025.1 | -
12-methyl-3-hydroxy-tetra-decanoyl-ACP hydro-lyase | 12-methyl-3-hydroxy-tetra-decanoyl-ACP ⇌ 12-methyl-trans-tetra-dec-2-enoyl-ACP + H2O | cytosol | 4.2.1.0 | WP_118528135.1 | -
Lactose galactohydrolase | LACT + H2O ⇌ D-Glucose + Galactose | cytosol | 3.2.1.108, 3.2.1.23 | WP_118526615.1 or WP_118528247.1 or WP_118528663.1 or WP_118526687.1 | -
Amylomaltase (maltohexaose) | Maltose + Maltohexaose ⇌ Maltoheptaose + D-Glucose | cytosol | 2.4.1.25 | WP_118528528.1 or WP_118528558.1 or WP_118528789.1 | -
CDP-diacylglycerol synthetase (n-C14:1) | 1,2-ditetradec-7-enoyl-sn-glycerol 3-phosphate + CTP → CDP-1,2-ditetradec-7-enoylglycerol + PPi + H+ | cytosol | 2.7.7.41 | WP_118526025.1 | -
O3-acetyl-L-serine:thiosulfate 2-amino-2-carboxyethyltransferase (reducing, L-cysteine-forming) | H2S2O3 + O-Acetyl-L-serine + trdrd → Acetate + Sulfite + H+ + L-Cysteine + trdox | cytosol | 2.5.1.47, 2.5.1.49 | WP_005942619.1 or WP_097781517.1 | -
7-methyl-3-hydroxy-octanoyl-ACP hydro-lyase | 7-methyl-3-hydroxy-octanoyl-ACP ⇌ 7-methyl-trans-oct-2-enoyl-ACP + H2O | cytosol | 4.2.1.0 | WP_118528135.1 | -
NAD kinase (dTTP) | TTP + NAD → dTDP + NADP + H+ | cytosol | 2.7.1.23 | WP_118527244.1 | -
methionyl aminopeptidase | gly-pro-L + H2O → Glycine + L-Proline | cytosol | - | WP_097777145.1 | -
FACOAL150(anteiso) | fa4 + ATP + CoA → fa4coa + PPi + AMP | cytosol | 6.2.1.3 | WP_243089091.1 or WP_118528715.1 or WP_118526482.1 | -
isotetradecanoyl-phosphatidate cytidylyltransferase | 1,2-diisotetradecanoyl-sn-glycerol 3-phosphate + CTP → CDP-1,2-diisotetradecanoylglycerol + PPi + H+ | cytosol | 2.7.7.41 | WP_118526025.1 | -
lactate oxidation | L-Lactate + Ubiquinone-8 → Ubiquinol-8 + Pyruvate | cytosol | 1.1.2.3 | WP_118526260.1 | -
UTP:pyruvate 2-O-phosphotransferase | UTP + Pyruvate → UDP + Phosphoenolpyruvate + H+ | cytosol | 2.7.1.40 | WP_118526139.1 or WP_118528017.1 | -
pyruvate ferredoxin oxidoreductase | Reducedferredoxin + CO2 + Acetyl-CoA + H+ ⇌ Oxidizedferredoxin + CoA + Pyruvate | cytosol | 1.2.7.1 | WP_118529184.1 | -
CTP:pyruvate 2-O-phosphotransferase | Pyruvate + CTP → Phosphoenolpyruvate + H+ + CDP | cytosol | 2.7.1.40 | WP_118526139.1 or WP_118528017.1 | -
pyruvate carboxylase | H2O + ATP + CO2 + Pyruvate → ADP + Phosphate + Oxaloacetate + 2 H+ | cytosol | - | - | -
Undecaprenyl-diphospho-N-acetylmuramoyl-(N-acetylglucosamine)- | Undecaprenyl-diphospho-N-acetylmuramoyl-(N-acetylglucosamine)-L-alanyl-D-glutamyl-L-lysyl-D-alanyl-D-alanine + ATP + NH3 → Undecaprenyl-diphospho-N-acetylmuramoyl-(N-acetylglucosamine)-L-alanyl-D-glutaminyl-L-lysyl-D-alanyl-D-alanine + ADP + Phosphate + H+ | cytosol | 6.3.1.2 | WP_118527004.1 | -
guanylate kinase (GMP:dATP) | H+ + dATP + GMP ⇌ GDP + dADP | cytosol | - | WP_118527905.1 | -
6-methyl-3-hydroxy-octanoyl-ACP hydro-lyase | 6-methyl-3-hydroxy-octanoyl-ACP ⇌ 6-methyl-trans-oct-2-enoyl-ACP + H2O | cytosol | 4.2.1.0 | WP_118528135.1 | -
RNA transcription | → RNA transcription | cytosol | - | (WP_118527943.1 or WP_118527945.1) and WP_118529192.1 and WP_097776548.1 and (WP_118526928.1 or WP_118527947.1 or WP_118526368.1 or WP_118526607.1) and WP_044953267.1 and (WP_118527943.1 or WP_118527945.1) and WP_097773881.1 | -
murein D,D-carboxypeptidase (murein5p4p) (periplasm) | two linked disacharide pentapeptide and tetrapeptide murein units (uncrosslinked, middle of chain) + H2O ⇌ D-Alanine + two linked disacharide tetrapeptide murein units (uncrosslinked, middle of chain) | cytosol | 3.4.16.4 | WP_118528769.1 or WP_118526276.1 or WP_118529178.1 or WP_097776645.1 or WP_044953885.1 | -
murein D,D-carboxypeptidase (murein5px4p) (periplasm) | two disacharide linked murein units, pentapeptide crosslinked tetrapeptide (A2pm->D-ala) (middle of chain) + H2O ⇌ D-Alanine + two disacharide linked murein units, tetrapeptide corsslinked tetrapeptide (A2pm->D-ala) (middle of chain) | cytosol | 3.4.16.4 | WP_118528769.1 or WP_118526276.1 or WP_118529178.1 or WP_097776645.1 or WP_044953885.1 | -
D-alanine-poly(phosphoribitol) ligase | 45 ATP + 45 D-Alanine + Prenol-45n teichoic acid → 45 PPi + 45 AMP + 90 H+ + Prenol-45n teichoic acid-alanine substituted | cytosol | 6.1.1.13 | - | -
stearoyl-lipoteichoic acid synthesis (n=24), unlinked, D-alanine substituted | 24 ATP + 24 D-Alanine + Stearoyllipoteichoic acid (n=24), linked, unsubstituted → 24 PPi + 24 AMP + 48 H+ + Stearoyllipoteichoic acid (n=24), linked, D-alanine substituted | cytosol | - | - | -
murein D,D-endopeptidase (murein4px4p) (periplasm) | two disacharide linked murein units, tetrapeptide corsslinked tetrapeptide (A2pm->D-ala) (middle of chain) + H2O ⇌ two linked disacharide tetrapeptide murein units (uncrosslinked, middle of chain) | cytosol | - | WP_118528769.1 or WP_118526276.1 or WP_118529178.1 or WP_097776645.1 or WP_044953885.1 | -
3-hydroxyacyl-[acyl-carrier-protein] dehydratase (n-C18:1) | (R)-3-hydroxy-cis-vacc-11-enoyl-[acyl-carrier protein] ⇌ trans-3-cis-11-vacceoyl-[acyl-carrier protein] + H2O | cytosol | 4.2.1.61 | WP_118528135.1 | -
CDP-diacylglycerol synthetase (n-C12:0) | 1,2-didodecanoyl-sn-glycerol 3-phosphate + CTP → CDP-1,2-didodecanoylglycerol + PPi + H+ | cytosol | 2.7.7.41 | WP_118526025.1 | -
aldehyde dehydrogenase (aminoacetaldehyde, NAD) | Aminoacetaldehyde + H2O + NAD → NADH + Glycine + 2 H+ | cytosol | - | WP_243089075.1 | -
aminopeptidase | Ala-Leu + H2O → L-Alanine + L-Leucine | cytosol | 3.4.13.18 | WP_097777145.1 | -
FACOAL170(anteiso) | fa12 + ATP + CoA → fa12coa + PPi + AMP | cytosol | 6.2.1.3 | WP_243089091.1 or WP_118528715.1 or WP_118526482.1 | -
Protein biosynthesis | → Protein biosynthesis | cytosol | - | WP_005944525.1 or WP_118528029.1 or WP_005920496.1 or (WP_097774680.1 and WP_005945010.1 and WP_118526434.1 and WP_015538096.1 and WP_097774303.1 and WP_005944524.1 and WP_097777144.1 and WP_005945908.1 and WP_005934904.1 and WP_005938000.1 and WP_005940316.1 and WP_005928271.1 and WP_005921866.1 and WP_005928218.1 and WP_118528544.1 and WP_005937976.1 and WP_005938160.1 and WP_118527810.1 and WP_097774397.1 and WP_005920250.1 and WP_005928215.1 and WP_005921883.1 and WP_005934923.1 and WP_005938158.1 and WP_005938036.1 and WP_118529242.1 and WP_044953690.1 and WP_118526452.1 and WP_005938014.1 and WP_005924258.1 and WP_005939994.1 and WP_097781017.1 and WP_005938030.1 and WP_005938011.1 and WP_243089039.1 and WP_005934902.1 and WP_022257134.1 and WP_005938033.1 and WP_118526310.1 and WP_005920501.1 and WP_118528219.1 and WP_005938023.1 and WP_118527899.1 and WP_005943554.1 and WP_005938017.1 and WP_005944692.1 and WP_005920494.1 and WP_005938003.1 and WP_005943546.1 and WP_005938007.1 and WP_005938979.1 and WP_005921832.1 and WP_005930552.1 and WP_118525993.1 and WP_005933138.1 and WP_005937997.1 and WP_005921819.1 and WP_005937973.1 and WP_118527735.1 and WP_005926533.1 and WP_082210844.1 and WP_005940205.1 and WP_097777645.1 and WP_005934894.1 and WP_005921882.1 and WP_118529201.1 and WP_005921879.1 and WP_044954216.1 and WP_005934911.1) | -
fumarate reductase | 2-Demethylmenaquinol 8 + Fumarate ⇌ 2-Demethylmenaquinone 8 + Succinate | cytosol | 1.3.99.1 | WP_118526663.1 or WP_118526859.1 or WP_118526665.1 or WP_158576280.1 | -
fumarate reductase | Menaquinol 8 + Fumarate ⇌ Menaquinone 8 + Succinate | cytosol | 1.3.99.1 | WP_118526663.1 or WP_118526859.1 or WP_118526665.1 or WP_158576280.1 | -
L-Lactate dehydrogenase (menaquinone) | L-Lactate + Menaquinone 8 → Pyruvate + Menaquinol 8 | cytosol | 1.1.2.3 | WP_118526260.1 | -
S-adenosylmethione:2-demethylmenaquinone methyltransferase | S-Adenosyl-L-methionine + 2-Demethylmenaquinone 8 → S-Adenosyl-homocysteine + H+ + Menaquinone 8 | cytosol | - | - | -
Cobalt-precorrin-2 C(20)-methyltransferase | S-Adenosyl-L-methionine + 2 H+ + Cobalt-precorrin 2 ⇌ S-Adenosyl-homocysteine + Cobalt-precorrin 3 | cytosol | 2.1.1.151 | WP_118528951.1 | -
polyphosphate kinase | ATP + Phosphate ⇌ ADP + PPi | cytosol | 2.7.4.1 | WP_118527362.1 | -
dTDP-6-deoxy-L-mannose:NADP+ 4-oxidoreductase | GDP-L-rhamnose + NADP ⇌ GDP-4-oxo-L-rhamnose + NADPH + H+ | cytosol | 1.1.1.133 | WP_118526498.1 or WP_118527045.1 | -
aldehyde dehydrogenase (glyoxylate, NAD) | H2O + NAD + Glyoxalate ⇌ Oxalate + NADH + 2 H+ | cytosol | - | WP_243089075.1 | -
CDP-diacylglycerol synthetase (n-C16:1) | 1,2-dihexadec-9-enoyl-sn-glycerol 3-phosphate + CTP → CDP-1,2-dihexadec-9-enoylglycerol + PPi + H+ | cytosol | 2.7.7.41 | WP_118526025.1 | -
anteisopentadecanoyl-phosphatidate cytidylyltransferase | 1,2-dianteisopentadecanoyl-sn-glycerol 3-phosphate + CTP → PPi + H+ + CDP-1,2-dianteisopentadecanoylglycerol | cytosol | 2.7.7.41 | WP_118526025.1 | -
N-Acetyl-D-glucosamine(anhydrous)N-Acetylmuramyl-tripeptide amidase | N-Acetyl-D-glucosamine(anhydrous)N-Acetylmuramyl-tripeptide + H2O ⇌ L-alanine-D-glutamate-meso-2,6-diaminoheptanedioate + N-Acetyl-D-glucosamine(anhydrous)N-Acetylmuramic acid | cytosol | - | WP_243089027.1 | -
anhydrous-N-Acetylmuramyl-tripeptide amidase | 1,6-anhydrous-N-Acetylmuramyl-tripeptide + H2O ⇌ 1,6-anhydrous-N-Acetylmuramate + L-alanine-D-glutamate-meso-2,6-diaminoheptanedioate | cytosol | - | WP_243089027.1 | -
anhydrous-N-Acetylmuramyl-tetrapeptide amidase | 1,6-anhydrous-N-Acetylmuramyl-tetrapeptide + H2O ⇌ L-alanine-D-glutamate-meso-2,6-diaminoheptanedioate-D-alanine + 1,6-anhydrous-N-Acetylmuramate | cytosol | - | WP_243089027.1 | -
N-Acetyl-D-glucosamine(anhydrous)N-Acetylmuramyl-tetrapeptide amidase | N-Acetyl-D-glucosamine(anhydrous)N-Acetylmuramyl-tetrapeptide + H2O ⇌ L-alanine-D-glutamate-meso-2,6-diaminoheptanedioate-D-alanine + N-Acetyl-D-glucosamine(anhydrous)N-Acetylmuramic acid | cytosol | - | WP_243089027.1 | -
Lysophospholipase L2 (2-acylglycerophosphoglycerol, n-C14:1) | 2-Acyl-sn-glycero-3-phosphoglycerol tetradec-7-enoyl + H2O → H+ + Glycerophosphoglycerol + tetradecenoate | cytosol | 3.1.1.5 | WP_118528380.1 | -
3-Phospho-D-glyceroyl phosphate phosphohydrolase | H2O + 1,3-Bisphospho-D-glycerate → Phosphate + H+ + 3-Phosphoglycerate | cytosol | 3.6.1.7 | WP_097774075.1 | -
ATP:D-fructose 6-phosphotransferase | D-Fructose + ATP → ADP + H+ + D-fructose-6-phosphate | cytosol | 2.7.1.1, 2.7.1.4 | WP_118528305.1 or WP_118528579.1 or WP_118526705.1 | -
D-mannose-6-phosphate aldose-ketose-isomerase | D-mannose-6-phosphate ⇌ D-fructose-6-phosphate | cytosol | 5.3.1.8 | WP_118526246.1 | -
D-glucose-6-phosphate aldose-ketose-isomerase | D-glucose-6-phosphate ⇌ D-fructose-6-phosphate | cytosol | 5.3.1.9 | WP_097775285.1 | -
Arbutin 6-phosphate glucohydrolase | H2O + Arbutin-6P ⇌ D-glucose-6-phosphate + Quinol | cytosol | 3.2.1.86 | WP_118528490.1 or WP_118529295.1 or WP_118526153.1 or WP_118526631.1 or WP_097774317.1 or WP_118528478.1 or WP_118529271.1 | -
1-octadec-7-enoyl-sn-glycerol 3-phosphate O-acyltransferase (n-C18:1) | Octadecenoyl-ACP + H+ + 1-octadec-11-enoyl-sn-glycerol 3-phosphate → 1,2-dioctadec-11-enoyl-sn-glycerol 3-phosphate + ACP | cytosol | 2.3.1.51 | WP_005944723.1 or WP_118527705.1 | -
CDP-diacylglycerol synthetase (n-C18:1) | CTP + 1,2-dioctadec-11-enoyl-sn-glycerol 3-phosphate → PPi + H+ + CDP-1,2-dioctadec-11-enoylglycerol | cytosol | 2.7.7.41 | WP_118526025.1 | -
13-methyl-3-hydroxy-tetra-decanoyl-ACP hydro-lyase | 13-methyl-3-hydroxy-tetra-decanoyl-ACP ⇌ 13-methyl-trans-tetra-dec-2-enoyl-ACP + H2O | cytosol | 4.2.1.0 | WP_118528135.1 | -
6-phospho-beta-glucosidase | H2O + Salicin-6P → D-glucose-6-phosphate + Saligenin | cytosol | - | WP_118528490.1 or WP_118529295.1 or WP_118526153.1 or WP_118526631.1 or WP_097774317.1 or WP_118528478.1 or WP_118529271.1 | -
anteisoheptadecanoyl-phosphatidate cytidylyltransferase | 1,2-dianteisoheptadecanoyl-sn-glycerol 3-phosphate + CTP → CDP-1,2-dianteisoheptadecanoylglycerol + PPi + H+ | cytosol | 2.7.7.41 | WP_118526025.1 | -
3-hydroxyacyl-[acyl-carrier-protein] dehydratase (n-C18:0) | R-3-Hydroxyoctadecanoyl-acyl-carrierprotein- ⇌ trans-octadec-2-enoyl-[acyl-carrier protein] + H2O | cytosol | 4.2.1.61 | WP_118528135.1 | -
3-Oxooctodecanoyl-ACP:malonyl-[acyl-carrier-protein] C-acyltransferase (decarboxylating) | hexadecanoyl-acp + Malonyl-acyl-carrierprotein- → CO2 + ACP + 3-Oxooctodecanoyl-ACP | cytosol | 2.3.1.0 | WP_118528133.1 | -
3-Hydroxyoctodecanoyl-ACP:NADP+ oxidoreductase | 3-Oxooctodecanoyl-ACP + NADPH + H+ ⇌ 3-Hydroxyoctodecanoyl-ACP + NADP | cytosol | 1.1.1.0 | WP_097778259.1 | -
trans-Octodec-2-enoyl-ACP hydro-lyase | 3-Hydroxyoctodecanoyl-ACP ⇌ trans-Octodec-2-enoyl-ACP + H2O | cytosol | 4.2.1.0 | WP_118528135.1 | -
9-methyl-3-hydroxy-decanoyl-ACP hydro-lyase | 9-methyl-3-hydroxy-decanoyl-ACP ⇌ 9-methyl-trans-dec-2-enoyl-ACP + H2O | cytosol | 4.2.1.0 | WP_118528135.1 | -
Lysophospholipase L2 (2-acylglycerophosphoethanolamine, n-C14:1) | 2-Acyl-sn-glycero-3-phosphoethanolamine tetradec-7-enoyl + H2O → H+ + Glycerophosphoethanolamine + tetradecenoate | cytosol | 3.1.1.5 | WP_118528380.1 | -
FACOAL140(ISO) | fa1 + ATP + CoA → fa1coa + PPi + AMP | cytosol | 6.2.1.3 | WP_243089091.1 or WP_118528715.1 or WP_118526482.1 | -
CDP-diacylglycerol synthetase (n-C16:0) | 1,2-dihexadecanoyl-sn-glycerol 3-phosphate + CTP → PPi + H+ + CDP-1,2-dihexadecanoylglycerol | cytosol | 2.7.7.41 | WP_118526025.1 | -
PPTT | Isopentenyldiphosphate + pendp → PPi + H+ + all-trans-Hexaprenyl diphosphate | cytosol | 2.5.1.-, 2.5.1.33 | WP_118527860.1 | -
trans-hexaprenyltranstransferase | Isopentenyldiphosphate + all-trans-Hexaprenyl diphosphate → all-trans-Heptaprenyl diphosphate + PPi + H+ | cytosol | 2.5.1.-, 2.5.1.30 | WP_118527860.1 | -
rxn12008 | Isopentenyldiphosphate + all-trans-Heptaprenyl diphosphate → Farnesylfarnesylgeraniol + PPi + H+ | cytosol | 2.5.1.- | - | -
FACOAL170(ISO) | fa11 + ATP + CoA → fa11coa + PPi + AMP | cytosol | 6.2.1.3 | WP_243089091.1 or WP_118528715.1 or WP_118526482.1 | -
Lysophospholipase L1 (2-acylglycerophosphoethanolamine, n-C18:0) (periplasm) | H2O + H+ + L-2-Lysophosphatidylethanolamine → Glycerophosphoethanolamine + ocdca | cytosol | 3.1.1.5 | WP_118528380.1 | -
FACOAL150(ISO) | fa3 + ATP + CoA → fa3coa + PPi + AMP | cytosol | 6.2.1.3 | WP_243089091.1 or WP_118528715.1 or WP_118526482.1 | -
isopentadecanoyl-phosphatidate cytidylyltransferase | 1,2-diisopentadecanoyl-sn-glycerol 3-phosphate + CTP → PPi + H+ + CDP-1,2-diisopentadecanoylglycerol | cytosol | 2.7.7.41 | WP_118526025.1 | -
Lysophospholipase L2 (2-acylglycerophosphotidate, n-C14:1) | 2-tetradec-7-enoyl-sn-glycerol 3-phosphate + H2O → 2 H+ + Glycerol-3-phosphate + tetradecenoate | cytosol | 3.1.1.5 | WP_118528380.1 | -
murein D,D-endopeptidase (murein4px4px4p) (periplasm) | three disacharide linked murein units (tetrapeptide crosslinked tetrapeptide (A2pm->D-ala) & tetrapeptide corsslinked tetrapeptide (A2pm->D-ala)) (middle of chain) + H2O ⇌ three disacharide linked murein units (tetrapeptide crosslinked tetrapeptide (A2pm->D-ala), one uncrosslinked tetrapaptide) (middle of chain) | cytosol | - | WP_118528769.1 or WP_118526276.1 or WP_118529178.1 or WP_097776645.1 or WP_044953885.1 | -
6-phospho-beta-D-glucosyl-(1->4)-D-glucose 6-phosphoglucohydrolase | cellobiose 6-phoshate + H2O → D-Glucose + D-glucose-6-phosphate | cytosol | 3.2.1.86 | WP_118528490.1 or WP_118529295.1 or WP_118526153.1 or WP_118526631.1 or WP_097774317.1 or WP_118528478.1 or WP_118529271.1 | -
Undecaprenyl-diphospho-N-acetylmuramoyl-(N-acetylglucosamine)- | ATP + NH3 + Undecaprenyl-diphospho-N-acetylmuramoyl--N-acetylglucosamine-L-ala-D-glu-meso-2-6-diaminopimeloyl-D-ala-D-ala → Undecaprenyl-diphospho-N-acetylmuramoyl-(N-acetylglucosamine)-L-alanyl-D-glutaminyl-meso-2,6-diaminopimeloyl-D-alanyl-D-alanine + ADP + Phosphate + H+ | cytosol | 6.3.1.2 | WP_118527004.1 | -
Maltodextrin phosphorylase (maltohexaose) | Phosphate + Maltohexaose ⇌ Glucose-1-phosphate + Maltopentaose | cytosol | - | WP_118528597.1 or WP_118528049.1 | -
Maltodextrin phosphorylase (maltopentaose) | Maltopentaose + Phosphate ⇌ Glucose-1-phosphate + Maltotetraose | cytosol | - | WP_118528597.1 or WP_118528049.1 | -
1,4-alpha-glucan-branching enzyme | Phosphate + Glycogen ⇌ Glucose-1-phosphate + glycogen(n-1) | cytosol | - | WP_118528597.1 or WP_118528049.1 | -
glycogen synthase (ADPGlc) | glycogen(n-1) + ADPglucose ⇌ Glycogen + ADP | cytosol | 2.4.1.21 | WP_118526555.1 | -
3-hydroxyacyl-[acyl-carrier-protein] dehydratase (n-C14:1) | (R)-3-hydroxy-cis-myristol-7-eoyl-[acyl-carrier protein] ⇌ trans-3-cis-7-myristoleoyl-[acyl-carrier protein] + H2O | cytosol | 4.2.1.61 | WP_118528135.1 | -
4-amino-2-methyl-5-phosphomethylpyrimidine synthetase | H2O + NAD + AIR ⇌ NADH + 2 Formate + 4 H+ + 4-Amino-5-phosphomethyl-2-methylpyrimidine | cytosol | - | WP_044953845.1 | -
isoheptadecanoyl-phosphatidate cytidylyltransferase | 1,2-diisoheptadecanoyl-sn-glycerol 3-phosphate + CTP → PPi + H+ + CDP-1,2-diisoheptadecanoylglycerol | cytosol | 2.7.7.41 | WP_118526025.1 | -
polyphosphate kinase | ATP + PPi + H+ ⇌ ADP + Triphosphate | cytosol | 2.7.4.1 | WP_118527362.1 | -
adenylate kinase (Inorganic triphosphate) | AMP + Triphosphate ⇌ ADP + PPi | cytosol | - | WP_005937991.1 | -
rxn42230_c0 | Reduced-Flavoproteins + 2 Cbi(II) + 2 ATP ⇌ Oxidized-Flavoproteins + 3 H+ + 2 Triphosphate + 2 Adenosyl cobinamide | cytosol | 2.5.1.17 | WP_097775481.1 | -
Nucleoside triphosphate pyrophosphorylase (dttp) | H2O + TTP → PPi + 2 H+ + dTMP | cytosol | 3.6.1.- | WP_243089054.1 | -
(S)-2-Aceto-2-hydroxybutanoate pyruvate-lyase (carboxylating) | 2-Oxobutyrate + 2-Hydroxyethyl-ThPP ⇌ TPP + 2-Aceto-2-hydroxybutanoate | cytosol | 2.2.1.6 | WP_118529110.1 and WP_118529108.1 | -
rxn04132 | 5-Hydroxyisourate + H2O → CO2 + H+ + (R)-Allantoin | cytosol | - | - | -
rxn04133 | H2O + 5-Hydroxyisourate → Allantoin + CO2 + H+ | cytosol | - | - | -
RXN-13329 | NH3 + Glyoxalate → Iminoglycine + H2O | cytosol | - | - | -
O-Succinylbenzoyl-CoA 1,4-dihydroxy-2-naphthoate-lyase | Succinylbenzoyl-CoA → CoA + 1-4-Dihydroxy-2-naphthoate | cytosol | 4.1.3.36 | - | -
TECA4S | 30 UDP-N-acetyl-D-galactosamine + H2O + 30 UDP-glucose → 30 UDP + 30 H+ + 30 UMP + tcam | cytosol | - | - | -
stearoyl-UDP-glucosyltransferase (monoglucosyl) | 1,2-Diacyl-sn-glycerol dioctadecanoyl + UDP-glucose → Monoglucosyl-1,2 distearoylglycerol + UDP | cytosol | - | - | -
stearoyl-UDP-glucosyltransferase (diglucosyl) | UDP-glucose + Monoglucosyl-1,2 distearoylglycerol → UDP + Diglucosyl-1,2 distearoylglycerol | cytosol | - | - | -
stearoyl-lipoteichoic acid synthesis (n=24), linked, unsubstituted | 24 CDPglycerol + Diglucosyl-1,2 distearoylglycerol → 24 CMP + 24 H+ + Stearoyllipoteichoic acid (n=24), linked, unsubstituted | cytosol | 2.7.8.12 | - | -
stearoyl-lipoteichoic acid synthesis (n=24), linked, N-acetylglucosamine substituted | 24 UDP-N-acetylglucosamine + Stearoyllipoteichoic acid (n=24), linked, unsubstituted → 24 UDP + Stearoyllipoteichoic acid (n=24), linked, N-acetyl-D-glucosamine | cytosol | 2.7.8.- | - | -
stearoyl-lipoteichoic acid synthesis (n=24), linked, glucose substituted | 24 UDP-glucose + Stearoyllipoteichoic acid (n=24), linked, unsubstituted → 24 UDP + Stearoyllipoteichoic acid (n=24), linked, glucose substituted | cytosol | 2.4.1.52 | - | -
diacylglycerol kinase (n-C18:0) | ATP + 1,2-Diacyl-sn-glycerol dioctadecanoyl → ADP + 1,2-dioctadecanoyl-sn-glycerol 3-phosphate | cytosol | 2.7.1.107 | - | -
CDP-diacylglycerol synthetase (n-C18:0) | 1,2-dioctadecanoyl-sn-glycerol 3-phosphate + CTP → CDP-1,2-dioctadecanoylglycerol + PPi + H+ | cytosol | 2.7.7.41 | WP_118526025.1 | -
Adenosine 3',5'-bisphosphate 3'-phosphohydrolase | H2O + Adenosine 3-5-bisphosphate → Phosphate + AMP | cytosol | 3.1.3.7 | - | -
CDP-glycerol:poly(glycerophosphate) glycerophosphotransferase | 45 CDPglycerol + N-Acetyl-beta-D-mannosaminyl-1,4-N-acetyl-D- glucosaminyldiphosphoundecaprenol → 45 CMP + 45 H+ + Prenol-45n teichoic acid | cytosol | 2.7.8.12 | - | -
Poly(glycerol-phosphate) alpha-glucosyltransferase | 45 UDP-glucose + Prenol-45n teichoic acid → 45 UDP + Prenol-45n teichoic acid-glucose substituted | cytosol | 2.4.1.52 | - | -
3-oxoacyl-[acyl-carrier-protein] reductase | NADPH + H+ + 3-oxododecanoyl-acp → NADP + 3-hydroxydodecanoyl-acp | cytosol | - | - | -
3-hydroxyacyl-[acyl-carrier-protein] dehydrase | 3-hydroxydodecanoyl-acp → H2O + (2E)-Dodecenoyl-[acp] | cytosol | - | - | -
uridine phosphorylase | Phosphate + Deoxyuridine → Uracil + Ribose 1-phosphate | cytosol | - | - | -
RXN-7678 | NADP + Chlorophyll b → NADPH + O2 + 7(1)-Hydroxychlorophyll a | cytosol | - | - | -
biotin-carboxyl-carrier-protein:carbon-dioxide ligase (ADP-forming) | H2CO3 + Holo-[carboxylase] + ATP → Carboxybiotin-carboxyl-carrier protein + ADP + Phosphate + H+ | cytosol | 6.3.4.14 | WP_118528711.1 | -
Acetyl-CoA:carbon-dioxide ligase (ADP-forming) | Acetyl-CoA + Carboxybiotin-carboxyl-carrier protein → Malonyl-CoA + Holo-[carboxylase] | cytosol | 6.4.1.2 | (WP_118527907.1 or WP_118528126.1) and (WP_097774750.1 or WP_118527907.1) | -